# Metabolic pathways - Pantoea sp. SO10 (part 10 of 10)
KEGG pathway pans01100
Organism: Pantoea sp. SO10 (Prokaryotes > Bacteria > Enterobacteria > Pantoea)
Genes are placed on KEGG's reference pathway by orthology. The organism may not use every step.

## Further reactions
* Deoxyuridine <=> dUMP. ATP + Deoxyuridine <=> ADP + dUMP (R02099, EC 2.7.1.21). Catalysed by thymidine kinase: FCN45_10560.
* Deoxyuridine <=> dUMP. dUMP + H2O <=> Deoxyuridine + Orthophosphate (R02102, EC 3.1.3.5, 3.1.3.89, 3.1.3.-). Catalysed by 5'-nucleotidase: FCN45_05705; 5'/3'-nucleotidase: surE; 5'-deoxynucleotidase: FCN45_13250; pyrimidine 5'-nucleotidase: FCN45_02970; 5'-nucleotidase / UDP-sugar diphosphatase: FCN45_05040.
* Deoxyuridine <=> Uracil. Deoxyuridine + Orthophosphate <=> Uracil + 2-Deoxy-D-ribose 1-phosphate (R02484, EC 2.4.2.3, 2.4.2.4, 2.4.2.1). Catalysed by uridine phosphorylase: FCN45_00940; thymidine phosphorylase: deoA; purine-nucleoside phosphorylase: deoD.
* (R)-Lactaldehyde <=> Methylglyoxal. (R)-Lactaldehyde + NAD+ <=> Methylglyoxal + NADH + H+ (R02527, EC 1.1.1.79). Catalysed by glyoxylate/hydroxypyruvate reductase: ghrA, FCN45_22445.
* (R)-S-Lactoylglutathione <=> Methylglyoxal. (R)-S-Lactoylglutathione <=> Glutathione + Methylglyoxal (R02530, EC 4.4.1.5). Catalysed by lactoylglutathione lyase: gloA (FCN45_08775).
* N-Trimethyl-2-aminoethylphosphonate <=> CMP-N-trimethyl-2-aminoethylphosphonate. CTP + N-Trimethyl-2-aminoethylphosphonate <=> Diphosphate + CMP-N-trimethyl-2-aminoethylphosphonate (R02590, EC 2.7.7.15). Catalysed by choline-phosphate cytidylyltransferase: FCN45_20860.
* Mannitol <=> D-Mannitol 1-phosphate. Protein N(pi)-phospho-L-histidine + Mannitol <=> Protein histidine + D-Mannitol 1-phosphate (R02704, EC 2.7.1.197). Catalysed by mannitol PTS system EIICBA or EIICB component: FCN45_00440.
* beta-D-Fructose 6-phosphate <=> alpha-D-Glucose 6-phosphate. alpha-D-Glucose 6-phosphate <=> beta-D-Fructose 6-phosphate (R02740, EC 5.3.1.9). Catalysed by glucose-6-phosphate isomerase: FCN45_01285.
* 2-Deoxy-D-ribose 1-phosphate <=> 2-Deoxy-D-ribose 5-phosphate (R02749, EC 5.4.2.7). Catalysed by phosphopentomutase: deoB.
* 2-Deoxy-D-ribose 5-phosphate <=> D-Glyceraldehyde 3-phosphate. 2-Deoxy-D-ribose 5-phosphate <=> D-Glyceraldehyde 3-phosphate + Acetaldehyde (R01066, EC 4.1.2.4). Catalysed by deoxyribose-phosphate aldolase: deoC (FCN45_16110).
* 2-Deoxy-D-ribose 5-phosphate <=> Deoxyribose. 2-Deoxy-D-ribose 5-phosphate + ADP <=> Deoxyribose + ATP (R02750, EC 2.7.1.15, 2.7.1.229). Catalysed by ribokinase: FCN45_11365, FCN45_13910, rbsK; deoxyribokinase: rbsK (FCN45_03010).
* 3-Oxoacyl-[acyl-carrier protein] <=> (3R)-3-Hydroxyacyl-[acyl-carrier protein]. (3R)-3-Hydroxyacyl-[acyl-carrier protein] + NADP+ <=> 3-Oxoacyl-[acyl-carrier protein] + NADPH + H+ (R02767, EC 1.1.1.100). Catalysed by 3-oxoacyl-[acyl-carrier protein] reductase: FCN45_02565, fabG, FCN45_20560.
* (3R)-3-Hydroxyacyl-[acyl-carrier protein] <=> trans-2,3-Dehydroacyl-[acyl-carrier protein]. (3R)-3-Hydroxyacyl-[acyl-carrier protein] <=> trans-2,3-Dehydroacyl-[acyl-carrier protein] + H2O (R10208, EC 4.2.1.59). Catalysed by 3-hydroxyacyl-[acyl-carrier protein] dehydratase / trans-2-decenoyl-[acyl-carrier protein] isomerase: fabA; 3-hydroxyacyl-[acyl-carrier-protein] dehydratase: fabZ.
* UDP-N-acetylmuramoyl-L-alanine <=> UDP-N-acetylmuramoyl-L-alanyl-D-glutamate. ATP + UDP-N-acetylmuramoyl-L-alanine + D-Glutamate <=> ADP + Orthophosphate + UDP-N-acetylmuramoyl-L-alanyl-D-glutamate (R02783, EC 6.3.2.9). Catalysed by UDP-N-acetylmuramoylalanine--D-glutamate ligase: murD (FCN45_03395).
* UDP-N-acetylmuramoyl-L-alanyl-gamma-D-glutamyl-L-lysine <=> UDPMurNAc(oyl-L-Ala-D-gamma-Glu-L-Lys-D-Ala-D-Ala). ATP + UDP-N-acetylmuramoyl-L-alanyl-gamma-D-glutamyl-L-lysine + D-Alanyl-D-alanine <=> ADP + Orthophosphate + UDPMurNAc(oyl-L-Ala-D-gamma-Glu-L-Lys-D-Ala-D-Ala) (R04573, EC 6.3.2.10). Catalysed by UDP-N-acetylmuramoyl-tripeptide--D-alanyl-D-alanine ligase: murF.
* UDPMurNAc(oyl-L-Ala-D-gamma-Glu-L-Lys-D-Ala-D-Ala) <=> MurAc(oyl-L-Ala-D-gamma-Glu-L-Lys-D-Ala-D-Ala)-diphospho-undecaprenol. UDPMurNAc(oyl-L-Ala-D-gamma-Glu-L-Lys-D-Ala-D-Ala) + di-trans,poly-cis-Undecaprenyl phosphate <=> UMP + MurAc(oyl-L-Ala-D-gamma-Glu-L-Lys-D-Ala-D-Ala)-diphospho-undecaprenol (R05629, EC 2.7.8.13). Catalysed by phospho-N-acetylmuramoyl-pentapeptide-transferase: mraY.
* MurAc(oyl-L-Ala-D-gamma-Glu-L-Lys-D-Ala-D-Ala)-diphospho-undecaprenol <=> Undecaprenyl-diphospho-N-acetylmuramoyl-(N-acetylglucosamine)-L-alanyl-gamma-D-glutamyl-L-lysyl-D-alanyl-D-alanine. MurAc(oyl-L-Ala-D-gamma-Glu-L-Lys-D-Ala-D-Ala)-diphospho-undecaprenol + UDP-N-acetyl-alpha-D-glucosamine <=> Undecaprenyl-diphospho-N-acetylmuramoyl-(N-acetylglucosamine)-L-alanyl-gamma-D-glutamyl-L-lysyl-D-alanyl-D-alanine + UDP (R05662, EC 2.4.1.227). Catalysed by UDP-N-acetylglucosamine--N-acetylmuramyl-(pentapeptide) pyrophosphoryl-undecaprenol N-acetylglucosamine transferase: murG.
* XTP <=> Xanthosine 5'-phosphate. XTP + H2O <=> Xanthosine 5'-phosphate + Diphosphate (R02720, EC 3.6.1.66). Catalysed by XTP/dITP diphosphohydrolase: FCN45_15690, FCN45_19875.
* Pantetheine <=> Pantetheine 4'-phosphate. ATP + Pantetheine <=> ADP + Pantetheine 4'-phosphate (R02971, EC 2.7.1.33). Catalysed by type I pantothenate kinase: coaA.
* UDP-N-acetylmuramoyl-L-alanine <=> UDP-N-acetylmuramate. ATP + UDP-N-acetylmuramate + L-Alanine <=> ADP + Orthophosphate + UDP-N-acetylmuramoyl-L-alanine (R03193, EC 6.3.2.8). Catalysed by UDP-N-acetylmuramate--alanine ligase: murC (FCN45_03410).
* O-Acetyl-L-homoserine <=> L-Cystathionine. O-Acetyl-L-homoserine + L-Cysteine <=> L-Cystathionine + Acetate (R03217, EC 2.5.1.48). Catalysed by cystathionine gamma-synthase: metB.
* (R)-3-(4-Hydroxyphenyl)lactate <=> 3-(4-Hydroxyphenyl)pyruvate. (R)-3-(4-Hydroxyphenyl)lactate + NAD+ <=> 3-(4-Hydroxyphenyl)pyruvate + NADH + H+ (R03337, EC 1.1.1.237). Catalysed by hydroxycarboxylate dehydrogenase B: FCN45_05475.
* (R)-3-(4-Hydroxyphenyl)lactate <=> 3-(4-Hydroxyphenyl)pyruvate. (R)-3-(4-Hydroxyphenyl)lactate + NADP+ <=> 3-(4-Hydroxyphenyl)pyruvate + NADPH + H+ (R03339, EC 1.1.1.237). Catalysed by hydroxycarboxylate dehydrogenase B: FCN45_05475.
* 2',3'-Cyclic AMP <=> 3'-AMP. 2',3'-Cyclic AMP + H2O <=> 3'-AMP (R03537, EC 3.1.4.16). Catalysed by 2',3'-cyclic-nucleotide 2'-phosphodiesterase / 3'-nucleotidase: FCN45_17105.
* 3'-AMP <=> Adenosine. 3'-AMP + H2O <=> Adenosine + Orthophosphate (R01562, EC 3.1.3.6). Catalysed by 2',3'-cyclic-nucleotide 2'-phosphodiesterase / 3'-nucleotidase: FCN45_17105; 5'/3'-nucleotidase: surE.
* 2',3'-Cyclic UMP <=> 3'-UMP. 2',3'-Cyclic UMP + H2O <=> 3'-UMP (R03538, EC 3.1.4.16). Catalysed by 2',3'-cyclic-nucleotide 2'-phosphodiesterase / 3'-nucleotidase: FCN45_17105.
* 3'-UMP <=> Uridine. 3'-UMP + H2O <=> Uridine + Orthophosphate (R01877, EC 3.1.3.6). Catalysed by 2',3'-cyclic-nucleotide 2'-phosphodiesterase / 3'-nucleotidase: FCN45_17105; 5'/3'-nucleotidase: surE.
* Carbamate <=> Carbamoyl phosphate. ATP + Carbamate <=> ADP + Carbamoyl phosphate (R01395, EC 6.3.5.5). Catalysed by carbamoyl-phosphate synthase large subunit: carB; carbamoyl-phosphate synthase small subunit: carA.
* D-Allose <=> D-Allose 6-phosphate. ATP + D-Allose <=> ADP + D-Allose 6-phosphate (R03576, EC 2.7.1.55). Catalysed by allose kinase: alsK (FCN45_13905).
* D-Allose 6-phosphate <=> D-Allulose 6-phosphate (R09030, EC 5.3.1.6). Catalysed by ribose 5-phosphate isomerase B: FCN45_09485.
* D-Allulose 6-phosphate <=> D-Fructose 6-phosphate (R09031, EC 5.1.3.-). Catalysed by D-allulose-6-phosphate 3-epimerase: FCN45_00390, FCN45_13900.
* L-Selenocysteine <=> L-Alanine + Hydrogen selenide. L-Selenocysteine + Reduced acceptor <=> Hydrogen selenide + L-Alanine + Acceptor (R03599, EC 4.4.1.16). Catalysed by cysteine desulfurase / selenocysteine lyase: sufS (FCN45_08685).
* Hydrogen selenide <=> Selenophosphoric acid. ATP + Hydrogen selenide + H2O <=> AMP + Selenophosphoric acid + Orthophosphate (R03595, EC 2.7.9.3). Catalysed by selenide, water dikinase: selD (FCN45_10630).
* Selenophosphoric acid <=> L-Selenocysteinyl-tRNA(Sec). L-Seryl-tRNA(Sec) + Selenophosphoric acid <=> L-Selenocysteinyl-tRNA(Sec) + Orthophosphate (R08219, EC 2.9.1.1). Catalysed by L-seryl-tRNA(Ser) seleniumtransferase: FCN45_00345, FCN45_16975.
* Linoleate <=> Phosphatidylcholine. Phosphatidylcholine + H2O <=> 1-Acyl-sn-glycero-3-phosphocholine + Linoleate (R07064, EC 3.1.1.4). Catalysed by phospholipase A1/A2: pldA.
* Glutaminyl-tRNA <=> L-Glutamine. ATP + L-Glutamine + tRNA(Gln) <=> AMP + Diphosphate + Glutaminyl-tRNA (R03652, EC 6.1.1.18). Catalysed by glutaminyl-tRNA synthetase: glnS (FCN45_05730).
* Phylloquinone <=> Phylloquinol. Phylloquinone + NADH + H+ <=> Phylloquinol + NAD+ (R03816, EC 1.6.5.2). Catalysed by NAD(P)H dehydrogenase (quinone): FCN45_02810, FCN45_20425; NAD(P)H dehydrogenase (quinone): wrbA; NAD(P)H dehydrogenase (quinone): FCN45_15820.
* Glutaminyl-tRNA <=> L-Glutamyl-tRNA(Gln). Glutaminyl-tRNA + L-Glutamate + Orthophosphate + ADP <=> L-Glutamyl-tRNA(Gln) + L-Glutamine + ATP + H2O (R03905, EC 6.3.5.7). Catalysed by aspartyl-tRNA(Asn)/glutamyl-tRNA(Gln) amidotransferase subunit A: FCN45_11400, FCN45_21580, FCN45_22320.
* 2',3'-Cyclic CMP <=> 3'-CMP. 2',3'-Cyclic CMP + H2O <=> 3'-CMP (R03929, EC 3.1.4.16). Catalysed by 2',3'-cyclic-nucleotide 2'-phosphodiesterase / 3'-nucleotidase: FCN45_17105.
* 3'-CMP <=> Cytidine. 3'-CMP + H2O <=> Cytidine + Orthophosphate (R02370, EC 3.1.3.6). Catalysed by 2',3'-cyclic-nucleotide 2'-phosphodiesterase / 3'-nucleotidase: FCN45_17105; 5'/3'-nucleotidase: surE.
* 3-Hydroxyisovaleryl-CoA <=> 3-Methylcrotonyl-CoA. 3-Hydroxyisovaleryl-CoA <=> 3-Methylcrotonyl-CoA + H2O (R04137, EC 4.2.1.17). Catalysed by 3-hydroxyacyl-CoA dehydrogenase / enoyl-CoA hydratase / 3-hydroxybutyryl-CoA epimerase: fadJ; 3-hydroxyacyl-CoA dehydrogenase / enoyl-CoA hydratase / 3-hydroxybutyryl-CoA epimerase / enoyl-CoA isomerase: fadB.
* Globoside <=> alpha-D-Galactosyl-(1->4)-beta-D-galactosyl-(1->4)-beta-D-glucosyl-(1<->1)-ceramide. alpha-D-Galactosyl-(1->4)-beta-D-galactosyl-(1->4)-beta-D-glucosyl-(1<->1)-ceramide + N-Acetyl-D-galactosamine <=> Globoside + H2O (R04184, EC 3.2.1.52). Catalysed by hexosaminidase: FCN45_02630, FCN45_12695.
* (2S,3S)-3-Hydroxy-2-methylbutanoyl-CoA <=> 2-Methylacetoacetyl-CoA. (2S,3S)-3-Hydroxy-2-methylbutanoyl-CoA + NAD+ <=> 2-Methylacetoacetyl-CoA + NADH + H+ (R04203, EC 1.1.1.35). Catalysed by 3-hydroxyacyl-CoA dehydrogenase / enoyl-CoA hydratase / 3-hydroxybutyryl-CoA epimerase: fadJ; 3-hydroxyacyl-CoA dehydrogenase / enoyl-CoA hydratase / 3-hydroxybutyryl-CoA epimerase / enoyl-CoA isomerase: fadB.
* (2S,3S)-3-Hydroxy-2-methylbutanoyl-CoA <=> 2-Methylbut-2-enoyl-CoA. (2S,3S)-3-Hydroxy-2-methylbutanoyl-CoA <=> 2-Methylbut-2-enoyl-CoA + H2O (R04204, EC 4.2.1.17). Catalysed by 3-hydroxyacyl-CoA dehydrogenase / enoyl-CoA hydratase / 3-hydroxybutyryl-CoA epimerase: fadJ; 3-hydroxyacyl-CoA dehydrogenase / enoyl-CoA hydratase / 3-hydroxybutyryl-CoA epimerase / enoyl-CoA isomerase: fadB.
* (1E)-4-Oxobut-1-ene-1,2,4-tricarboxylate <=> (1E,3E)-4-Hydroxybuta-1,3-diene-1,2,4-tricarboxylate (R07839, EC 5.3.2.8). Catalysed by 4-oxalomesaconate tautomerase: FCN45_11150.
* 4-Carboxy-4-hydroxy-2-oxoadipate <=> (1E)-4-Oxobut-1-ene-1,2,4-tricarboxylate. 4-Carboxy-4-hydroxy-2-oxoadipate <=> (1E)-4-Oxobut-1-ene-1,2,4-tricarboxylate + H2O (R04478, EC 4.2.1.83). Catalysed by 4-oxalomesaconate hydratase: galB (FCN45_11140).
* N-Acetyl-D-galactosaminyl-(N-acetylneuraminyl)-D-galactosyl-D-glucosylceramide <=> GM3. N-Acetyl-D-galactosaminyl-(N-acetylneuraminyl)-D-galactosyl-D-glucosylceramide + H2O <=> GM3 + N-Acetyl-D-galactosamine (R04586, EC 3.2.1.52). Catalysed by hexosaminidase: FCN45_02630, FCN45_12695.
* L-Selenocysteine <=> L-Selenocystathionine. O-Phosphorylhomoserine + L-Selenocysteine <=> L-Selenocystathionine + Orthophosphate (R04944, EC 2.5.1.48). Catalysed by cystathionine gamma-synthase: metB.
* L-Selenocystathionine <=> Selenohomocysteine. L-Selenocystathionine + H2O <=> Selenohomocysteine + Ammonia + Pyruvate (R04941, EC 4.4.1.13). Catalysed by cysteine-S-conjugate beta-lyase: metC; cysteine-S-conjugate beta-lyase: FCN45_08995, FCN45_11100.
* Selenohomocysteine <=> L-Selenomethionine. Selenohomocysteine + 5-Methyltetrahydropteroyltri-L-glutamate <=> L-Selenomethionine + Tetrahydropteroyltri-L-glutamate (R09365, EC 2.1.1.13, 2.1.1.14). Catalysed by 5-methyltetrahydrofolate--homocysteine methyltransferase: metH; 5-methyltetrahydropteroyltriglutamate--homocysteine methyltransferase: metE, FCN45_20325.
* L-Selenomethionine <=> Methaneselenol. L-Selenomethionine + H2O <=> Methaneselenol + Ammonia + 2-Oxobutanoate (R04770, EC 4.4.1.11). Catalysed by methionine-gamma-lyase: FCN45_03615.
* L-Selenomethionine <=> Selenomethionyl-tRNA(Met). ATP + L-Selenomethionine + tRNA(Met) <=> AMP + Diphosphate + Selenomethionyl-tRNA(Met) (R04773, EC 6.1.1.10). Catalysed by methionyl-tRNA synthetase: metG (FCN45_12800).
* L-Selenocysteine <=> L-Selenocystathionine. O-Succinyl-L-homoserine + L-Selenocysteine <=> L-Selenocystathionine + Succinate (R04946, EC 2.5.1.48). Catalysed by cystathionine gamma-synthase: metB.
* GA2 <=> Lactosylceramide. GA2 + H2O <=> Lactosylceramide + N-Acetyl-D-galactosamine (R03492, EC 3.2.1.52). Catalysed by hexosaminidase: FCN45_02630, FCN45_12695.
* 2',3'-Cyclic GMP <=> Guanosine 3'-phosphate. 2',3'-Cyclic GMP + H2O <=> Guanosine 3'-phosphate (R05135, EC 3.1.4.16). Catalysed by 2',3'-cyclic-nucleotide 2'-phosphodiesterase / 3'-nucleotidase: FCN45_17105.
* Guanosine 3'-phosphate <=> Guanosine. Guanosine 3'-phosphate + H2O <=> Guanosine + Orthophosphate (R02148, EC 3.1.3.6). Catalysed by 2',3'-cyclic-nucleotide 2'-phosphodiesterase / 3'-nucleotidase: FCN45_17105; 5'/3'-nucleotidase: surE.
* trans-3-Chloroallyl aldehyde <=> trans-3-Chloro-2-propene-1-ol. trans-3-Chloro-2-propene-1-ol + NAD+ <=> trans-3-Chloroallyl aldehyde + NADH + H+ (R05233, EC 1.1.1.1). Catalysed by S-(hydroxymethyl)glutathione dehydrogenase / alcohol dehydrogenase: FCN45_12880; acetaldehyde dehydrogenase / alcohol dehydrogenase: adhE; alcohol dehydrogenase, propanol-preferring: adhP.
* cis-3-Chloroallyl aldehyde <=> cis-3-Chloro-2-propene-1-ol. cis-3-Chloro-2-propene-1-ol + NAD+ <=> cis-3-Chloroallyl aldehyde + NADH + H+ (R05234, EC 1.1.1.1). Catalysed by S-(hydroxymethyl)glutathione dehydrogenase / alcohol dehydrogenase: FCN45_12880; acetaldehyde dehydrogenase / alcohol dehydrogenase: adhE; alcohol dehydrogenase, propanol-preferring: adhP.
* Chloroacetic acid <=> Glycolate. Chloroacetic acid + H2O <=> Glycolate + Hydrochloric acid (R05287, EC 3.8.1.3). Catalysed by haloacetate dehalogenase: FCN45_22495.
* cis-2-Chloro-4-carboxymethylenebut-2-en-1,4-olide <=> 2-Chloromaleylacetate. cis-2-Chloro-4-carboxymethylenebut-2-en-1,4-olide + H2O <=> 2-Chloromaleylacetate (R05511, EC 3.1.1.45). Catalysed by carboxymethylenebutenolidase: FCN45_00935.
* Biuret <=> Urea-1-carboxylate. Biuret + H2O <=> Urea-1-carboxylate + Ammonia (R05563, EC 3.5.1.84). Catalysed by biuret amidohydrolase: FCN45_22330.
* D-Arabitol <=> D-Xylulose. D-Arabitol + NAD+ <=> D-Xylulose + NADH + H+ (R05604, EC 1.1.1.11). Catalysed by D-arabinitol 4-dehydrogenase: FCN45_13310.
* D-Galactarate <=> 5-Dehydro-4-deoxy-D-glucarate. D-Galactarate <=> 5-Dehydro-4-deoxy-D-glucarate + H2O (R05608, EC 4.2.1.42). Catalysed by galactarate dehydratase: garD (FCN45_15050).
* Reduced riboflavin <=> Riboflavin. Reduced riboflavin + NADP+ <=> Riboflavin + NADPH + H+ (R05707, EC 1.5.1.41). Catalysed by NAD(P)H-flavin reductase: FCN45_01005.
* L-Allothreonine <=> Glycine. L-Allothreonine <=> Glycine + Acetaldehyde (R06171, EC 4.1.2.48). Catalysed by threonine aldolase: ltaE.
* (R,R)-Tartaric acid <=> 2-Hydroxy-3-oxosuccinate. (R,R)-Tartaric acid + NAD+ <=> 2-Hydroxy-3-oxosuccinate + NADH + H+ (R06180, EC 1.1.1.93). Catalysed by tartrate dehydrogenase/decarboxylase / D-malate dehydrogenase: FCN45_15925.
* 1-(1-Alkenyl)-sn-glycero-3-phosphoethanolamine <=> O-1-Alk-1-enyl-2-acyl-sn-glycero-3-phosphoethanolamine. O-1-Alk-1-enyl-2-acyl-sn-glycero-3-phosphoethanolamine + H2O <=> 1-(1-Alkenyl)-sn-glycero-3-phosphoethanolamine + Carboxylate (R07379, EC 3.1.1.4). Catalysed by phospholipase A1/A2: pldA.
* (R)-Lipoate <=> Lipoyl-AMP. ATP + (R)-Lipoate <=> Diphosphate + Lipoyl-AMP (R07770, EC 6.3.1.20). Catalysed by lipoate---protein ligase: FCN45_09465.
* 4-Fluoromuconolactone <=> 2-Maleylacetate. 4-Fluoromuconolactone + H2O <=> 2-Maleylacetate + Hydrofluoric acid (R08121, EC 3.1.1.45). Catalysed by carboxymethylenebutenolidase: FCN45_00935.
* Reduced riboflavin <=> Riboflavin. Reduced riboflavin + NAD+ <=> Riboflavin + NADH + H+ (R09750, EC 1.5.1.41). Catalysed by NAD(P)H-flavin reductase: FCN45_01005.
* 1D-chiro-Inositol <=> 1-Keto-D-chiro-inositol. 1D-chiro-Inositol + NAD+ <=> 1-Keto-D-chiro-inositol + NADH + H+ (R09951, EC 1.1.1.369). Catalysed by myo-inositol 2-dehydrogenase / D-chiro-inositol 1-dehydrogenase: FCN45_01970, FCN45_18080, FCN45_22885.
* 1-Keto-D-chiro-inositol <=> 2,4,6/3,5-Pentahydroxycyclohexanone (R09952, EC 5.3.99.11). Catalysed by 2-keto-myo-inositol isomerase: FCN45_18110, FCN45_22890.
* Linamarin <=> Acetone cyanohydrin. Linamarin + H2O <=> Acetone cyanohydrin + beta-D-Glucose (R10040, EC 3.2.1.21). Catalysed by beta-glucosidase: bglX.
* Biotin sulfoxide <=> Biotin. Biotin sulfoxide + NADPH + H+ <=> Biotin + NADP+ + H2O (R10127, EC 1.-.-.-). Catalysed by biotin/methionine sulfoxide reductase: FCN45_15285, FCN45_20145.
* L-Allothreonine <=> L-2-Amino-3-oxobutanoic acid. L-Allothreonine + NADP+ <=> L-2-Amino-3-oxobutanoic acid + NADPH + H+ (R10851, EC 1.1.1.381). Catalysed by 3-hydroxy acid dehydrogenase / malonic semialdehyde reductase: ydfG.
* (S)-2-Aminobutanoate <=> 2-Oxobutanoate. (S)-2-Aminobutanoate + 2-Oxoglutarate <=> 2-Oxobutanoate + L-Glutamate (R10991, EC 2.6.1.42). Catalysed by branched-chain amino acid aminotransferase: FCN45_18640.
* (S)-2-Aminobutanoate <=> gamma-L-Glutamyl-L-2-aminobutyrate. ATP + L-Glutamate + (S)-2-Aminobutanoate <=> ADP + Orthophosphate + gamma-L-Glutamyl-L-2-aminobutyrate (R10993, EC 6.3.2.2). Catalysed by glutamate---cysteine ligase: FCN45_14785.
* gamma-L-Glutamyl-L-2-aminobutyrate <=> Ophthalmate. ATP + gamma-L-Glutamyl-L-2-aminobutyrate + Glycine <=> ADP + Orthophosphate + Ophthalmate (R10994, EC 6.3.2.3). Catalysed by glutathione synthase: gshB.
* (R)-Lipoate <=> Enzyme N6-(lipoyl)lysine. ATP + (R)-Lipoate + [Lipoyl-carrier protein]-L-lysine <=> Protein N6-(lipoyl)lysine + AMP + Diphosphate (R11143, EC 6.3.1.20). Catalysed by lipoate---protein ligase: FCN45_09465.
* Oxamate <=> Oxalate. Oxamate + H2O <=> Oxalate + Ammonia (R11617, EC 3.5.1.126). Catalysed by oxamate amidohydrolase: FCN45_04075.
* H. pylori KDO2-lipid IVA <=> Stearoyl-KDO2-lipid IVA. Octadecanoyl-[acyl-carrier protein] + H. pylori KDO2-lipid IVA <=> Stearoyl-KDO2-lipid IVA + Acyl-carrier protein (R12193, EC 2.3.1.-). Catalysed by Kdo2-lipid IVA lauroyltransferase/acyltransferase: lpxL.
* Acyl-[acyl-carrier protein] <=> Acyl phosphate. Acyl-[acyl-carrier protein] + Orthophosphate <=> Acyl phosphate + Acyl-carrier protein (R12240, EC 2.3.1.274). Catalysed by phosphate acyltransferase: plsX (FCN45_07615).
* (R)-Lipoate <=> Lipoylprotein. ATP + (R)-Lipoate + Glycine cleavage system H <=> Lipoylprotein + AMP + Diphosphate (R12433, EC 6.3.1.20). Catalysed by lipoate---protein ligase: FCN45_09465.
* Dihydrolipoate <=> Dihydrolipoyl-AMP. ATP + Dihydrolipoate <=> Dihydrolipoyl-AMP + Diphosphate (R12434). Catalysed by lipoate---protein ligase: FCN45_09465.
* Daidzin <=> Daidzein. Daidzin + H2O <=> Daidzein + beta-D-Glucose (R13051, EC 3.2.1.21). Catalysed by beta-glucosidase: bglX.
* D-Cysteate <=> Pyruvate. D-Cysteate + H2O <=> Pyruvate + HSO3- + Ammonia (R13759). Catalysed by L-cysteate sulfo-lyase: FCN45_09535.
* Acyl-[acyl-carrier protein] + Malonyl-[acyl-carrier protein] <=> 3-Oxoacyl-[acyl-carrier protein] + CO2 + Acyl-carrier protein (R02768, EC 2.3.1.179, 2.3.1.41). Catalysed by 3-oxoacyl-[acyl-carrier-protein] synthase I: FCN45_07365, fabB; 3-oxoacyl-[acyl-carrier-protein] synthase II: FCN45_07380, fabF.

## Other genes on the map
* cydX (FCN45_05885): cytochrome bd-I oxidase subunit CydX [K00424; EC 7.1.1.7]
* atpB (FCN45_19470): F0F1 ATP synthase subunit A [K02108]
* atpF (FCN45_19480): F0F1 ATP synthase subunit B [K02109]
* atpE (FCN45_19475): F0F1 ATP synthase subunit C [K02110]
* atpA (FCN45_19490): F0F1 ATP synthase subunit alpha [K02111; EC 7.1.2.2, 7.2.2.1]
* atpD (FCN45_19500): F0F1 ATP synthase subunit beta [K02112; EC 7.1.2.2, 7.2.2.1]
* atpH (FCN45_19485): F0F1 ATP synthase subunit delta [K02113]
* atpC (FCN45_19505): F0F1 ATP synthase subunit epsilon [K02114]
* atpG (FCN45_19495): F0F1 ATP synthase subunit gamma [K02115]
* FCN45_04770: cytochrome o ubiquinol oxidase subunit III [K02299]
* FCN45_04765: cytochrome o ubiquinol oxidase subunit IV [K02300]
* FCN45_04465: glucosamine-6-phosphate deaminase [K02564; EC 3.5.99.6]
* nagB (FCN45_05720): glucosamine-6-phosphate deaminase [K02564; EC 3.5.99.6]
* rfaC (FCN45_19015): lipopolysaccharide heptosyltransferase RfaC [K02841; EC 2.4.99.23]
* rfaF (FCN45_19020): ADP-heptose--LPS heptosyltransferase RfaF [K02843; EC 2.4.99.24]
* FCN45_19065: glycosyltransferase family 4 protein [K02844; EC 2.4.1.-]
* rfaQ (FCN45_19060): putative lipopolysaccharide heptosyltransferase III [K02849; EC 2.4.99.25]
* FCN45_03375: peptidoglycan glycosyltransferase FtsI [K03587; EC 3.4.16.4]
* FCN45_15280: peptidoglycan synthase [K03587; EC 3.4.16.4]
* mtgA (FCN45_02265): monofunctional biosynthetic peptidoglycan transglycosylase [K03814; EC 2.4.99.28]
* FCN45_07715: NAD(P)/FAD-dependent oxidoreductase [K03885; EC 1.6.5.9]
* mrcB (FCN45_03710): bifunctional glycosyl transferase/transpeptidase [K05365; EC 2.4.99.28, 3.4.16.4]
* mrcA (FCN45_17965): peptidoglycan glycosyltransferase/peptidoglycan DD-transpeptidase MrcA [K05366; EC 2.4.99.28, 3.4.16.4]
* pbpC (FCN45_14255): peptidoglycan glycosyltransferase PbpC [K05367; EC 2.4.99.28]
* FCN45_05575: peptidoglycan DD-transpeptidase MrdA [K05515; EC 3.4.16.4]
* mrdA (FCN45_16090): penicillin-binding protein 2 [K05515; EC 3.4.16.4]
* dacA (FCN45_05560): D-alanyl-D-alanine carboxypeptidase DacA [K07258; EC 3.4.16.4]
* FCN45_06580: serine-type D-Ala-D-Ala carboxypeptidase [K07258; EC 3.4.16.4]
* dacD (FCN45_12265): serine-type D-Ala-D-Ala carboxypeptidase DacD [K07258; EC 3.4.16.4]
* dacB (FCN45_02465): serine-type D-Ala-D-Ala carboxypeptidase [K07259; EC 3.4.16.4, 3.4.21.-]
* FCN45_02590: SCP2 domain-containing protein [K24843]
* FCN45_10745: fumarylacetoacetate hydrolase family protein [K29029; EC 5.3.2.2]
* FCN45_04390: alpha-hydroxy-acid oxidizing protein [K29125; EC 1.1.5.15]
* FCN45_22905: alpha-hydroxy-acid oxidizing protein [K29125; EC 1.1.5.15]

## Modules complete in this genome
* Valine/isoleucine biosynthesis, pyruvate => valine / 2-oxobutanoate => isoleucine (M00019)
* Serine biosynthesis, glycerate-3P => serine (M00020)
* Cysteine biosynthesis, serine => cysteine (M00021)
* Shikimate pathway, phosphoenolpyruvate + erythrose-4P => chorismate (M00022)
* Tryptophan biosynthesis, chorismate => tryptophan (M00023)
* Phenylalanine biosynthesis, chorismate => phenylpyruvate => phenylalanine (M00024)
* Tyrosine biosynthesis, chorismate => HPP => tyrosine (M00025)
* Riboflavin biosynthesis, plants and bacteria, GTP => riboflavin/FMN/FAD (M00125)
* Tetrahydrofolate biosynthesis, GTP => THF (M00126)
* C10-C20 isoprenoid biosynthesis, bacteria (M00364)
* Histidine biosynthesis, PRPP => histidine (M00026)
* Ornithine biosynthesis, glutamate => ornithine (M00028)
* De novo purine biosynthesis, PRPP + glutamine => IMP (M00048)
* Adenine ribonucleotide biosynthesis, IMP => ADP,ATP (M00049)
* Guanine ribonucleotide biosynthesis, IMP => GDP,GTP (M00050)
* De novo pyrimidine biosynthesis, glutamine (+ PRPP) => UMP (M00051)
* Pyrimidine ribonucleotide biosynthesis, UMP => UDP/UTP,CDP/CTP (M00052)
* Deoxyribonucleotide biosynthesis, ADP/GDP/CDP/UDP => dATP/dGTP/dCTP/dUTP (M00053)
* beta-Oxidation, acyl-CoA synthesis (M00086)
* KDO2-lipid A biosynthesis, Raetz pathway, LpxL-LpxM type (M00060)
* Glucuronate degradation, glucuronate => pyruvate + glyceraldehyde-3P (M00061)
* CMP-KDO biosynthesis, ribulose-5P => CMP-KDO (M00063)
* ADP-LDmanHep biosynthesis, sedoheptulose-7P => ADP-LDmanHep (M00064)
* Cytochrome bd ubiquinol oxidase (M00153)
* Histidine degradation, histidine => N-formiminoglutamate => glutamate (M00045)
* NADH:quinone oxidoreductase, prokaryotes (M00144)
* Succinate dehydrogenase, prokaryotes (M00149)
* Citrate cycle, first carbon oxidation, oxaloacetate => 2-oxoglutarate (M00010)
* Citrate cycle, second carbon oxidation, 2-oxoglutarate => oxaloacetate (M00011)
* Glyoxylate cycle (M00012)
* Glycolysis, core module involving three-carbon compounds (M00002)
* Gluconeogenesis, oxaloacetate => fructose-6P (M00003)
* Pentose phosphate pathway (Pentose phosphate cycle) (M00004)
* PRPP biosynthesis, ribose-5P => PRPP (M00005)
* Pentose phosphate pathway, oxidative phase, glucose-6P => ribulose-5P (M00006)
* Glycolysis (Embden-Meyerhof pathway), glucose => pyruvate (M00001)
* NAD biosynthesis, aspartate => quinolinate => NAD (M00115)
* Ubiquinone biosynthesis, prokaryotes, chorismate (+ polyprenyl-PP) => ubiquinol (M00117)
* Glutathione biosynthesis, glutamate => glutathione (M00118)
* Pantothenate biosynthesis, valine/L-aspartate => pantothenate (M00119)
* Pentose phosphate pathway, non-oxidative phase, fructose-6P => ribose-5P (M00007)
* Citrate cycle (TCA cycle, Krebs cycle) (M00009)
* Proline biosynthesis, glutamate => proline (M00015)
* Lysine biosynthesis, succinyl-DAP pathway, aspartate => lysine (M00016)
* Methionine biosynthesis, aspartate => homoserine => methionine (M00017)
* Threonine biosynthesis, aspartate => homoserine => threonine (M00018)
* Coenzyme A biosynthesis, pantothenate => CoA (M00120)
* Heme biosynthesis, plants and bacteria, glutamate => heme (M00121)
* Biotin biosynthesis, pimeloyl-ACP/CoA => biotin (M00123)
* Pyridoxal phosphate biosynthesis, erythrose-4P => pyridoxal-P (M00124)
* C5 isoprenoid biosynthesis, non-mevalonate pathway (M00096)
* Lycopene biosynthesis, geranylgeranyl-PP => lycopene (M00097)
* Assimilatory sulfate reduction, sulfate => H2S (M00176)
* UDP-Glc biosynthesis, Glc => UDP-Glc (M00549)
* Galactonate degradation, De Ley-Doudoroff pathway, galactonate => glycerate-3P (M00552)
* Betaine biosynthesis, choline => betaine (M00555)
* Glycine cleavage system (M00621)
* Galactose degradation, Leloir pathway, galactose => alpha-D-glucose-1P (M00632)
* Und-P-alpha-L-Ara4N biosynthesis, UDP-Glc => UDP-L-Ara4FN => Und-P-alpha-L-Ara4N (M00761)
* Cytochrome o ubiquinol oxidase (M00417)
* Assimilatory nitrate reduction, nitrate => ammonia (M00531)
* UDP-Gal biosynthesis, Gal => UDP-Gal (M00554)
* Dissimilatory nitrate reduction, nitrate => ammonia (M00530)
* Trehalose biosynthesis, D-glucose-1P => trehalose (M00565)
* Isoleucine biosynthesis, threonine => 2-oxobutanoate => isoleucine (M00570)
* Pimeloyl-ACP biosynthesis, BioC-BioH pathway, malonyl-ACP => pimeloyl-ACP (M00572)
* Galacturonate degradation, bacteria, galacturonate => pyruvate + glyceraldehyde-3P (M00631)
* F-type ATPase, prokaryotes and chloroplasts (M00157)
* Phosphate acetyltransferase-acetate kinase pathway, acetyl-CoA => acetate (M00579)
* Leucine biosynthesis, 2-oxoisovalerate => 2-oxoisocaproate (M00432)
* Fatty acid biosynthesis, initiation (M00082)
* Fatty acid biosynthesis, elongation (M00083)
* CAM (Crassulacean acid metabolism), dark (M00168)
* Pyruvate oxidation, pyruvate => acetyl-CoA (M00307)
* beta-Oxidation (M00087)
* Phosphatidylethanolamine (PE) biosynthesis, PA => PS => PE (M00093)
* Arginine biosynthesis, ornithine => arginine (M00844)
* Siroheme biosynthesis, glutamyl-tRNA => siroheme (M00846)
* Glycogen degradation, glycogen => glucose-6P (M00855)
* Glycogen biosynthesis, glucose-1P => glycogen/starch (M00854)
* Arginine succinyltransferase pathway, arginine => glutamate (M00879)
* Lipoic acid biosynthesis, plants and bacteria, octanoyl-ACP => dihydrolipoyl-E2/H (M00881)
* Molybdenum cofactor biosynthesis, GTP => molybdenum cofactor (M00880)
* Pyrimidine deoxyribonucleotide biosynthesis, UDP => dTTP (M00938)
* Pyrimidine degradation, uracil => 3-hydroxypropanoate (M00939)
* Proline degradation, proline => glutamate (M00970)
* Guanine ribonucleotide degradation, GMP => Urate (M00959)
* UDP-GlcNAc biosynthesis, prokaryotes, Fru-6P => UDP-GlcNAc (M00909)
* Adenine ribonucleotide degradation, AMP => Urate (M00958)
* Thiamine salvage pathway, HMP/HET => TMP (M00899)
* Ubiquinone biosynthesis, O2-independent, prokaryotes, chorismate (+ polyprenyl-PP) => ubiquinol (M00989)
* UDP-MurNAc biosynthesis, Fru-6P => UDP-MurNAc (M00995)
* PreQ1 biosynthesis, GTP => 7-Aminomethyl-7-deazaguanine (M00988)
* UDP-GlcA/GalA biosynthesis, UDP-Glc => UDP-GlcA => UDP-GalA (M00999)
* UDP-ManNAcA biosynthesis, UDP-GlcNAc => UDP-ManNAcA (M01014)
* UDP-Galf biosynthesis, UDP-Glc => UDP-Galf (M01004)
* dTDP-D-Fuc4NAc biosynthesis, Glc-1P => dTDP-D-Fuc4NAc (M01025)
* Zeaxanthin biosynthesis, lycopene => beta-carotene => zeaxanthin (M01045)

## Related pathways
* Glycolysis / Gluconeogenesis; Citrate cycle (TCA cycle); Pentose phosphate pathway; Pentose and glucuronate interconversions; Fructose and mannose metabolism; Galactose metabolism; Ascorbate and aldarate metabolism; Fatty acid biosynthesis; Fatty acid degradation; Mycolic acid biosynthesis; Ubiquinone and other terpenoid-quinone biosynthesis; Oxidative phosphorylation; Arginine biosynthesis; Purine metabolism; Pyrimidine metabolism; Alanine, aspartate and glutamate metabolism; Glycine, serine and threonine metabolism; Monobactam biosynthesis; Cysteine and methionine metabolism; Valine, leucine and isoleucine degradation; Valine, leucine and isoleucine biosynthesis; Lysine biosynthesis; Lysine degradation; Arginine and proline metabolism; Carbapenem biosynthesis; Histidine metabolism; Tyrosine metabolism; Phenylalanine metabolism; Chlorocyclohexane and chlorobenzene degradation; Benzoate degradation; Fluorobenzoate degradation; Tryptophan metabolism; Phenylalanine, tyrosine and tryptophan biosynthesis; Novobiocin biosynthesis; beta-Alanine metabolism; Taurine and hypotaurine metabolism; Phosphonate and phosphinate metabolism; Selenocompound metabolism; Cyanoamino acid metabolism; D-Amino acid metabolism; Glutathione metabolism; Starch and sucrose metabolism; Other glycan degradation; Amino sugar and nucleotide sugar metabolism; Streptomycin biosynthesis; Polyketide sugar unit biosynthesis; Acarbose and validamycin biosynthesis; Lipopolysaccharide biosynthesis; O-Antigen nucleotide sugar biosynthesis; O-Antigen repeat unit biosynthesis; Exopolysaccharide biosynthesis; Peptidoglycan biosynthesis; Teichoic acid biosynthesis; Glycerolipid metabolism; Inositol phosphate metabolism; Glycerophospholipid metabolism; Ether lipid metabolism; alpha-Linolenic acid metabolism; Sphingolipid metabolism; Pyruvate metabolism; Toluene degradation; Polycyclic aromatic hydrocarbon degradation; Chloroalkane and chloroalkene degradation; Naphthalene degradation; Aminobenzoate degradation; Glyoxylate and dicarboxylate metabolism; Nitrotoluene degradation; Propanoate metabolism; Styrene degradation; Butanoate metabolism; C5-Branched dibasic acid metabolism; One carbon pool by folate; Methane metabolism; Carbon fixation by Calvin cycle; Other carbon fixation pathways; Thiamine metabolism; Riboflavin metabolism; Vitamin B6 metabolism; Nicotinate and nicotinamide metabolism; Pantothenate and CoA biosynthesis; Biotin metabolism; Lipoic acid metabolism; Folate biosynthesis; Atrazine degradation; Porphyrin metabolism; Terpenoid backbone biosynthesis; Carotenoid biosynthesis; Pinene, camphor and geraniol degradation; Nitrogen metabolism; Sulfur metabolism; Caprolactam degradation; Degradation of flavonoids; Biosynthesis of various plant secondary metabolites; Biosynthesis of unsaturated fatty acids; Biosynthesis of siderophore group nonribosomal peptides; Biosynthesis of vancomycin group antibiotics
